One subsystem of bacc_sp_cf (Porthmeus/MeMoMe), a genome-scale metabolic model of an organism or community that the file does not name: 4 reactions.

1. 2,3-Dihydroxy-3-methylbutanoate:NADP+ oxidoreductase (isomerizing), EC 1.1.1.86
   H+ + NADPH + ALCTT → NADP + 2,3-Dihydroxy-isovalerate  (cytosol)

2. (R)-2,3-Dihydroxy-3-methylbutanoate:NADP+ oxidoreductase, EC 1.1.1.86
   NADP + 2,3-Dihydroxy-isovalerate ⇌ H+ + NADPH + 2-Oxo-3-hydroxyisovalerate  (cytosol)

3. 2,3-Dihydroxy-3-methylbutanoate hydro-lyase, EC 4.2.1.9
   2,3-Dihydroxy-isovalerate → H2O + 3-Methyl-2-oxobutanoate  (cytosol)

4. 2-Acetolactate methylmutase, EC 5.4.99.3
   ALCTT → 2-Oxo-3-hydroxyisovalerate  (cytosol)

Subsystem: (12) Branched Amino acids: Leucine and Valine Biosynthesis